One subsystem of Path2Models BMID000000140995, a genome-scale metabolic model of Caldicellulosiruptor bescii (strain ATCC BAA-1888 / DSM 6725 / Z-1320): 1 reaction and 1 gene.
The model assigns no subsystems; reactions are grouped by the KEGG pathway of their KEGG reaction, so a group may be only a fragment of its pathway. Arrows are two-way because the pipeline did not curate directions.

reaction | equation | compartment | EC | gene rule | PMID
MNXR17580_i | H2O + MNXM9339 <=> D-glucopyranuronate + MNXM9322 | intracellular | 3.2.1.31 | uidA | -

Subsystem: Glycosaminoglycan degradation